One subsystem of B3R10 (sirno/niche_expansion_data), a genome-scale metabolic model of an organism or community that the file does not name: 12 reactions and 31 genes.
The model file names no subsystems; reactions are grouped by the subsystem or pathway that their identifiers have in BiGG, VMH, KEGG or MetaCyc, so a group may be only a fragment of its pathway.

1. Alanyl aminopeptidase (cys-gly), EC 3.4.13.18
   Cys-Gly + H2O → L-Cysteine + Glycine  (cytosol)
   Genes: SEED_fig_6666666_304745_peg_1912 or SEED_fig_6666666_304745_peg_1989 or SEED_fig_6666666_304745_peg_2820 or SEED_fig_6666666_304745_peg_3679 or SEED_fig_6666666_304745_peg_54

2. Cysteine Desulfhydrase, EC 4.4.1.8
   L-Cysteine + H2O → Hydrogen sulfide + Ammonium + Pyruvate  (cytosol)
   Genes: SEED_fig_6666666_304745_peg_3461 or SEED_fig_6666666_304745_peg_950

3. Cysteine synthase, EC 2.5.1.65
   O-Acetyl-L-serine + Hydrogen sulfide → Acetate + L-Cysteine + H+  (cytosol)
   Genes: SEED_fig_6666666_304745_peg_3102 or SEED_fig_6666666_304745_peg_3508

4. Cysteine desulfurase
   L-Cysteine → L-Alanine + Sulfur  (cytosol)
   Genes: SEED_fig_6666666_304745_peg_3679

5. Sulfate adenyltransferase, EC 2.7.7.4
   ATP + GTP + H2O + Sulfate → Adenosine 5'-phosphosulfate + GDP + Phosphate + Diphosphate  (cytosol)
   Genes: SEED_fig_6666666_304745_peg_1248 or SEED_fig_6666666_304745_peg_3481 or (SEED_fig_6666666_304745_peg_2135 and SEED_fig_6666666_304745_peg_3481) or (SEED_fig_6666666_304745_peg_2357 and SEED_fig_6666666_304745_peg_3481) or (SEED_fig_6666666_304745_peg_3480 and SEED_fig_6666666_304745_peg_3481)

6. Adenylyl-sulfate kinase, EC 2.7.1.25
   Adenosine 5'-phosphosulfate + ATP → ADP + H+ + 3'-Phosphoadenylyl sulfate  (cytosol)
   Genes: SEED_fig_6666666_304745_peg_2699 or SEED_fig_6666666_304745_peg_3472

7. Phosphoadenylyl-sulfate reductase (thioredoxin), EC 1.8.4.8
   3'-Phosphoadenylyl sulfate + Reduced thioredoxin → 2 H+ + Adenosine 3',5'-bisphosphate + Sulfite + Oxidized thioredoxin  (cytosol)
   Genes: SEED_fig_6666666_304745_peg_1047 or SEED_fig_6666666_304745_peg_1082 or SEED_fig_6666666_304745_peg_2908 or SEED_fig_6666666_304745_peg_434 or SEED_fig_6666666_304745_peg_582 or SEED_fig_6666666_304745_peg_924 or (SEED_fig_6666666_304745_peg_1082 and SEED_fig_6666666_304745_peg_582) or (SEED_fig_6666666_304745_peg_1082 and SEED_fig_6666666_304745_peg_924)

8. 3',5'-bisphosphate nucleotidase, EC 3.1.3.7
   H2O + Adenosine 3',5'-bisphosphate → AMP + Phosphate  (cytosol)
   Genes: SEED_fig_6666666_304745_peg_1069

9. Sulfite reductase  NADPH2, EC 1.8.1.2
   5 H+ + 3 NADPH + Sulfite → 3 H2O + Hydrogen sulfide + 3 NADP+  (cytosol)
   Genes: SEED_fig_6666666_304745_peg_1576 or (SEED_fig_6666666_304745_peg_1083 and SEED_fig_6666666_304745_peg_1084)

10. Phosphoadenylyl-sulfate reductase (glutaredoxin), EC 1.8.4.8
   Glutaredoxin (reduced) + 3'-Phosphoadenylyl sulfate → Glutaredoxin (oxidized) + 2 H+ + Adenosine 3',5'-bisphosphate + Sulfite  (cytosol)
   Genes: SEED_fig_6666666_304745_peg_1082 or SEED_fig_6666666_304745_peg_1300 or SEED_fig_6666666_304745_peg_2607 or SEED_fig_6666666_304745_peg_3439 or (SEED_fig_6666666_304745_peg_1082 and SEED_fig_6666666_304745_peg_1300) or (SEED_fig_6666666_304745_peg_1082 and SEED_fig_6666666_304745_peg_2607) or (SEED_fig_6666666_304745_peg_1082 and SEED_fig_6666666_304745_peg_3439)

11. Serine O-acetyltransferase, EC 2.3.1.30
   Acetyl-CoA + L-Serine ⇌ O-Acetyl-L-serine + CoA  (cytosol)
   Genes: SEED_fig_6666666_304745_peg_3681

12. O-acetyl-L-serine sulfhydrylase, EC 2.5.1.47
   O-Acetyl-L-serine + Thiosulfate → Acetate + S-Sulfo-L-cysteine  (cytosol)
   Genes: SEED_fig_6666666_304745_peg_470

Genes: SEED_fig_6666666_304745_peg_2699, SEED_fig_6666666_304745_peg_3472, SEED_fig_6666666_304745_peg_1912, SEED_fig_6666666_304745_peg_1989, SEED_fig_6666666_304745_peg_2820, SEED_fig_6666666_304745_peg_3679, SEED_fig_6666666_304745_peg_54, SEED_fig_6666666_304745_peg_1069, SEED_fig_6666666_304745_peg_3461, SEED_fig_6666666_304745_peg_950, SEED_fig_6666666_304745_peg_3102, SEED_fig_6666666_304745_peg_3508, SEED_fig_6666666_304745_peg_1047, SEED_fig_6666666_304745_peg_1082, SEED_fig_6666666_304745_peg_2908, SEED_fig_6666666_304745_peg_434, SEED_fig_6666666_304745_peg_582, SEED_fig_6666666_304745_peg_924, SEED_fig_6666666_304745_peg_1300, SEED_fig_6666666_304745_peg_2607, SEED_fig_6666666_304745_peg_3439, SEED_fig_6666666_304745_peg_1248, SEED_fig_6666666_304745_peg_3481, SEED_fig_6666666_304745_peg_2135, SEED_fig_6666666_304745_peg_2357, SEED_fig_6666666_304745_peg_3480, SEED_fig_6666666_304745_peg_3681, SEED_fig_6666666_304745_peg_470, SEED_fig_6666666_304745_peg_1576, SEED_fig_6666666_304745_peg_1083, SEED_fig_6666666_304745_peg_1084

Subsystem: Cysteine Metabolism